Organism: Pseudomonas aeruginosa (strain PA7)
Category: Metabolite Pathway / Metabolic
Propagated by homology from SMP0641542

Summary
Phospholipids are membrane components in E. coli. The major phospholipids of E. coli are phosphatidylethanolamine, phosphatidylglycerol, and cardiolipin. All phospholipids contain sn-glycerol-3-phosphate esterified with fatty acids at the sn-1 and sn-2 positions. The reaction starts from a glycerone phosphate (dihydroxyacetone phosphate) produced in glycolysis. The glycerone phosphate is transformed into an sn-glycerol 3-phosphate (glycerol 3 phosphate) by NADPH-driven glycerol-3-phosphate dehydrogenase. sn-Glycerol 3-phosphate is transformed to a 1-acyl-sn-glycerol 3-phosphate (lysophosphatidic acid). This can be achieved by an sn-glycerol-3-phosphate acyltransferase that interacts either with a long-chain acyl-CoA or with an acyl-[acp]. The 1-acyl-sn-glycerol 3-phosphate is transformed into a 1,2-diacyl-sn-glycerol 3-phosphate (phosphatidic acid) through a 1-acylglycerol-3-phosphate O-acyltransferase. This compound is then converted into a CPD-diacylglycerol through a CTP phosphatidate cytididyltransferase. CPD-diacylglycerol can be transformed either into an L-1-phosphatidylserine or an L-1-phosphatidylglycerol-phosphate through a phosphatidylserine synthase or a phosphatidylglycerophosphate synthase, respectively. The L-1-phosphatidylserine transforms into L-1-phosphatidylethanolamine through a phosphatidylserine decarboxylase. On the other hand, L-1-phosphatidylglycerol-phosphate gets transformed into an L-1-phosphatidyl-glycerol through a phosphatidylglycerophosphatase. These 2 products combine to produce a cardiolipin and an ethanolamine. The L-1 phosphatidyl-glycerol can also interact with cardiolipin synthase resulting in a glycerol and a cardiolipin.

Pathway: Cardiolipin Biosynthesis CL(19:0cycw8/10:0/10:0/10:0) (SMP0675385)